A KEGG organism pathway
Organism: Beijerinckiaceae bacterium MG08 (Prokaryotes > Bacteria > Alphaproteobacteria > unclassified Beijerinckiaceae)
Genes are placed on KEGG's reference pathway by orthology. The organism may not use every step.
Only part of this genome's gene assignments is listed here.

[Genes]
ffs (CU048_11555): signal recognition particle 4.5S RNA [K01983]
secF (CU048_05110): preprotein translocase subunit SecF [K03074]
lepB (CU048_06910): signal peptidase I [K03100; EC 3.4.21.89]
CU048_11295: signal recognition particle-docking protein FtsY [K03110]
tatC (CU048_02055): sec-independent protein translocase protein TatC [K03118]
yajC (CU048_05120): preprotein translocase subunit YajC [K03210]

This pathway is Protein export - Beijerinckiaceae bacterium MG08.
KEGG pathway bbai03060
Class: Genetic Information Processing > Folding, sorting and degradation
